UDP-N-acetylmuramoyl-pentapeptide biosynthesis I (meso-diaminopimelate containing) in an organism or community that the file does not name
Subsystem of bin1 (pavan-kumar-s/community_modelling), a genome-scale metabolic model of an organism or community that the file does not name. It holds 10 reactions and 8 genes.

reaction | equation | compartment | EC | gene rule | PMID
rxn00193_c0: glutamate racemase | L-Glutamate ⇌ D-Glutamate | cytosol | 5.1.1.3 | NODE_35_927_85 | -
rxn02008_c0: UDP-N-acetylmuramoyl-L-alanine:D-glutamate ligase(ADP-forming) | ATP + D-Glutamate + UDP-N-acetylmuramoyl-L-alanine → Phosphate + H+ + ADP + UDP-N-acetylmuramoyl-L-alanyl-D-glutamate | cytosol | 6.3.2.9 | NODE_5_256856_258160 | -
rxn02011_c0: UDP-N-acetylmuramoyl-L-alanyl-D-glutamate:(L)-meso-2,6-diaminoheptanedioate gamma-ligase (ADP-forming) | ATP + meso-2,6-Diaminopimelate + UDP-N-acetylmuramoyl-L-alanyl-D-glutamate → Phosphate + H+ + ADP + UDP-N-acetylmuramoyl-L-alanyl-D-gamma-glutamyl-meso-2-6-diaminopimelate | cytosol | 6.3.2.13 | NODE_5_252992_254401 | -
rxn03164_c0: UDP-N-acetylmuramoyl-L-alanyl-D-glutamyl-meso-2,6-diaminoheptanedioate:D-alanyl-D-alanine ligase(ADP-forming) | ATP + Ala-Ala + UDP-N-acetylmuramoyl-L-alanyl-D-gamma-glutamyl-meso-2-6-diaminopimelate → Phosphate + H+ + ADP + UDP-N-acetylmuramoyl-L-alanyl-D-glutamyl-6-carboxy-L-lysyl-D-alanyl- D-alanine | cytosol | 6.3.2.10 | NODE_5_254413_255750 | -
rxn00461_c0: Phosphoenolpyruvate:UDP-N-acetyl-D-glucosamine 1-carboxyvinyl-transferase | Phosphoenolpyruvate + UDP-N-acetylglucosamine → Phosphate + UDP-N-acetylglucosamine enolpyruvate | cytosol | 2.5.1.7 | NODE_2_718841_717597 | -
rxn02284_c0: UDP-N-acetylmuramate:NADP+ oxidoreductase | H+ + NADH + UDP-N-acetylglucosamine enolpyruvate → NAD + UDP-MurNAc | cytosol | 1.3.1.98, 1.1.1.158 | - | -
rxn02286_c0: UDP-N-acetylmuramate:L-alanine ligase (ADP-forming) | ATP + L-Alanine + UDP-MurNAc → Phosphate + H+ + ADP + UDP-N-acetylmuramoyl-L-alanine | cytosol | 6.3.2.8 | NODE_5_260555_262024 | -
rxn02285_c0: UDP-N-acetylmuramate:NADP+ oxidoreductase | H+ + NADPH + UDP-N-acetylglucosamine enolpyruvate → NADP + UDP-MurNAc | cytosol | 1.3.1.98, 1.1.1.158 | - | -
rxn00851_c0: D-AlanineD-Alanine ligase (ADP-forming) | ATP + 2 D-Alanine → Phosphate + H+ + ADP + Ala-Ala | cytosol | 6.3.2.4 | NODE_3_108333_107245 or NODE_5_262023_262937 | -
rxn03140_c0: UDP-N-acetylmuramoyl-L-alanyl-D-glutamyl-L-lysine:alanyl-D-alanine ligase (ADP-forming) | ATP + Ala-Ala + UDP-N-acetylmuramoyl-L-alanyl-D-glutamyl-L-lysine → Phosphate + H+ + ADP + UDP-N-acetylmuramoyl-L-alanyl-D-glutamyl-L-lysyl-D-alanyl-D-alanine | cytosol | 6.3.2.10 | NODE_5_254413_255750 | -

Genes: NODE_35_927_85, NODE_2_718841_717597, NODE_3_108333_107245, NODE_5_262023_262937, NODE_5_256856_258160, NODE_5_252992_254401, NODE_5_260555_262024, NODE_5_254413_255750